L-arginine degradation II (AST pathway) in an organism or community that the file does not name
Subsystem of Chalmers_halov2 (helloftroy/PhD-Programs), a genome-scale metabolic model of an organism or community that the file does not name. It holds 5 reactions and 6 genes.
The model file names no subsystems; reactions are grouped by the subsystem or pathway that their identifiers have in BiGG, VMH, KEGG or MetaCyc, so a group may be only a fragment of its pathway.

- L-Arginine + Succinyl-CoA -> CoA + N2-Succinyl-L-arginine + H+ in the cytosol. Arginine succinyltransferase, encoded by TD01GL002785 or TD01GL002786.
- 2 H2O + N2-Succinyl-L-arginine + 2 H+ -> 2 Ammonium + CO2 + N2-Succinyl-L-ornithine in the cytosol. Succinylarginine dihydrolase, encoded by TD01GL002783.
- 2-Oxoglutarate + N2-Succinyl-L-ornithine -> N2-Succinyl-L-glutamate 5-semialdehyde + L-Glutamate in the cytosol. Succinylornithine transaminase, encoded by TD01GL002787.
- H2O + N2-Succinyl-L-glutamate 5-semialdehyde + NAD+ -> N2-Succinyl-L-glutamate + NADH + 2 H+ in the cytosol. Succinylglutamic semialdehyde dehydrogenase, encoded by TD01GL002784.
- H2O + N2-Succinyl-L-glutamate -> L-Glutamate + Succinate in the cytosol. Succinylglutamate desuccinylase, encoded by TD01GL002679.

Genes: TD01GL002785, TD01GL002786, TD01GL002679, TD01GL002787, TD01GL002784, TD01GL002783